One subsystem of output_orthofinder_from_CFT073 (PaulineGHG/aucomana), a genome-scale metabolic model of an organism or community that the file does not name: 6 reactions and 6 genes.

- S-adenosyl-L-methionine + 3-(all-trans-octaprenyl)benzene-1,2-diol → H+ + 2-methoxy-6-(all-trans-octaprenyl)phenol + S-adenosyl-L-homocysteine in the cytosol. 2-octaprenyl-6-hydroxyphenyl methylase, encoded by LF82_2352.
- 2-methoxy-6-(all-trans-octaprenyl)phenol + dioxygen + NADPH + H+ → 2-methoxy-6-all trans-octaprenyl-1,4-benzoquinol + H2O + NADP+ in the cytosol. 2-octaprenyl-6-methoxyphenol hydroxylase, encoded by LF82_2353.
- all-trans-octaprenyl diphosphate + 4-Hydroxybenzoate → 4-hydroxy-3-octaprenylbenzoate + diphosphate in the cytosol. 4-hydroxybenzoate octaprenyltransferase, encoded by LF82_2346.
- H+ + 4-hydroxy-3-octaprenylbenzoate → 2-octaprenylphenol + CO2 in the cytosol. 3-octaprenyl-4-hydroxybenzoate carboxy-lyase, encoded by (LF82_2354) or (LF82_2349).
- 6-methoxy-3-methyl-2-all-trans-octaprenyl-1,4-benzoquinol + dioxygen + a reduced unknown two electron carrier → 3-demethylubiquinol-8 + H2O + an oxidized unknown electron carrier in the cytosol. 2-octaprenyl-3-methyl-6-methoxy-1,4-benzoquinol hydroxylase, encoded by LF82_2351.
- S-adenosyl-L-methionine + 3-demethylubiquinol-8 → H+ + ubiquinol-8 + S-adenosyl-L-homocysteine in the cytosol. 3-demethylubiquinone-9 3-methyltransferase, encoded by LF82_2352.

Subsystem: ubiquinol-8 biosynthesis (prokaryotic)